Vitamin A metabolism in Homo sapiens
Subsystem of model_modified (SysBioChalmers/EnzymeConstrained_humanModels), a genome-scale metabolic model of Homo sapiens. It holds 6 reactions and 6 genes.

- 9-cis-retinol + NADP+ → 9-cis-retinal + H+ + NADPH in the cytosol. Retinol Dehydrogenase (9-Cis, NADPH) (EC 1.1.1.105), encoded by RDH11 or RDH8 or RDH12 or RDH13 or RDH14. PMID 12226107, 12372410, 12435598, 1503811, 15258582, 15322982.
- 9-cis-retinal + H+ + NADPH + O2 → 4-OH-retinal + H2O + NADP+ in the cytosol. RE1906 (EC 2.5.1.18), no gene assigned. PMID 9647871.
- fatty acid-retinol pool + H2O → 11-cis-retinol + H+ + R Total 2 Position in the cytosol. Retinyl Ester Hydrolase (11-Cis), no gene assigned. PMID 1503811.
- 11-cis-retinal + H+ + NADPH + O2 → 4-OH-9-cis-retinal + H2O + NADP+ in the cytosol. RE1905 (EC 2.5.1.18), no gene assigned. PMID 9647871.
- retinol + R Total 2 Coenzyme A → CoA + Fatty Acid Retinol in the cytosol. Retinol Acyltransferase (EC 2.3.1.76), no gene assigned. PMID 1503811.
- H2O + Fatty Acid Retinol → H+ + retinol + R Total 2 Position in the cytosol. Retinyl Ester Hydrolase, encoded by PNPLA4. PMID 1503811, 15955102.

Genes: RDH11, RDH8, RDH12, RDH13, RDH14, PNPLA4